One subsystem of EMBL GEMs Alkaliphilus transvaalensis ATCC 700919, a genome-scale metabolic model of Alkaliphilus transvaalensis ATCC 700919: 3 reactions and 3 genes.
The model file names no subsystems; reactions are grouped by the subsystem or pathway that their identifiers have in BiGG, VMH, KEGG or MetaCyc, so a group may be only a fragment of its pathway.

1. Benzoylsuccinyl-CoA thiolase
   CoA + 4 H+ + O-Succinylbenzoyl-CoA ⇌ Succinyl-CoA + Benzoyl-CoA  (cytosol)

2. Succinyl:4-hydroxybenzoate CoA transferase
   4-Hydroxybenzoate + Succinyl-CoA ⇌ Succinate + 4 hydroxybenoyl CoA  (cytosol)

3. 4-hydroxybenzoylCoA reducatse
   6 H+ + 4 hydroxybenoyl CoA + Ferredoxin (reduced form 4:2) → H2O + Benzoyl-CoA + Ferredoxin (oxidized form 4:2)  (cytosol)
   Genes: WP_026477883.1 and WP_051569105.1 and WP_051569132.1

Genes: WP_026477883.1, WP_051569105.1, WP_051569132.1

Subsystem: Aromatic Compound degradation